One subsystem of iECSP_1301 (pascalaldo/bigg_models_data), a genome-scale metabolic model of an organism or community that the file does not name: 9 reactions and 8 genes.

1. Aminoacetone:oxygen oxidoreductase(deaminating)(flavin-containing), EC 1.4.3.21, 1.4.3.4, 1.4.3.6
   H2O + Aminoacetone + O2 -> Ammonium + Hydrogen peroxide + Methylglyoxal  (cytosol)

2. aldose reductase (methylglyoxal), EC 1.1.1, 1.1.1.-
   H+ + Methylglyoxal + NADPH -> Acetol + NADP+  (cytosol)
   Genes: ECSP_3988 or ECSP_0206 or ECSP_2353 or ECSP_3979

3. glyoxalase III, EC 4.2.1.130
   H2O + Methylglyoxal -> D-Lactate + H+  (cytosol)

4. D-Lactaldehyde:NAD+ 1-oxidoreductase, EC 1.1.1.78, 1.1.1.79
   H+ + NADH + Methylglyoxal -> D-Lactaldehyde + NAD+  (cytosol)
   Genes: ECSP_5015

5. lacaldehyde reductase (R-propane-1,2-diol forming), EC 1.1.1.77
   D-Lactaldehyde + H+ + NADH <-> (R)-Propane-1,2-diol + NAD+  (cytosol)

6. L-Lactaldehyde:NADP+ 1-oxidoreductase, EC 1.1.1.283, 1.2.1.49
   H+ + Methylglyoxal + NADPH -> L-Lactaldehyde + NADP+  (cytosol)

7. lactoylglutathione lyase, EC 4.4.1.5
   Methylglyoxal + Reduced glutathione -> (R)-S-Lactoylglutathione  (cytosol)
   Genes: ECSP_2216

8. hydroxyacylglutathione hydrolase, EC 3.1.2.6
   H2O + (R)-S-Lactoylglutathione -> H+ + D-Lactate + Reduced glutathione  (cytosol)
   Genes: ECSP_0211

9. methylglyoxal synthase, EC 4.2.3.3
   Dihydroxyacetone phosphate -> Methylglyoxal + Phosphate  (cytosol)
   Genes: ECSP_1069

Genes: ECSP_3988, ECSP_0206, ECSP_2353, ECSP_3979, ECSP_0211, ECSP_5015, ECSP_2216, ECSP_1069

Subsystem: Methylglyoxal Metabolism